SRR9220459.asm1 (Gibbons-Lab/2021_microbiome_course_data): Transport, Inner Membrane (part 2 of 2)
Organism: an organism or community that the file does not name
203 reactions and 124 genes.
The model file names no subsystems; reactions are grouped by the subsystem or pathway that their identifiers have in BiGG, VMH, KEGG or MetaCyc, so a group may be only a fragment of its pathway.

reaction | equation | compartment | EC | gene rule | PMID
D-mannose transport via PEP:Pyr PTS (periplasm) | D-Mannose [periplasm] + Phosphoenolpyruvate [cytosol] → D-Mannose 6-phosphate [cytosol] + Pyruvate [cytosol] | several | - | k141_175_32 or (k141_175_32 and k141_175_33 and k141_306_17) | -
Melibiose transport in via symport (periplasm) | H+ [periplasm] + Melibiose [periplasm] → H+ [cytosol] + Melibiose [cytosol] | several | - | k141_397_3 | -
Methanol reversible transport via diffusion (periplasm) | Methanol [periplasm] ⇌ Methanol [cytosol] | several | - | none (spontaneous) | -
D-methionine transport via ABC system (periplasm) | ATP [cytosol] + H2O [cytosol] + D-Methionine [periplasm] → ADP [cytosol] + H+ [cytosol] + D-Methionine [cytosol] + Phosphate [cytosol] | several | - | (k141_336_26 and k141_336_27) or (k141_336_25 and k141_336_26 and k141_336_27) | -
L-methionine transport via ABC system (periplasm) | ATP [cytosol] + H2O [cytosol] + L-Methionine [periplasm] → ADP [cytosol] + H+ [cytosol] + L-Methionine [cytosol] + Phosphate [cytosol] | several | - | (k141_125_1 and k141_185_9) or (k141_336_26 and k141_336_27) or (k141_336_25 and k141_336_26 and k141_336_27) | -
Manganese transport in via permease (no H+) | Manganese [cytosol] → Manganese [periplasm] | several | - | k141_452_2 | -
Passive diffusion | M-Xylene [periplasm] ⇌ M-Xylene [cytosol] | several | - | - | -
Nitrogen exchange, diffusion (periplasm) | Nitrogen [periplasm] ⇌ Nitrogen [cytosol] | several | - | - | -
Nickel transport out via antiport (periplasm) | H+ [periplasm] + Potassium [periplasm] + Nickel [cytosol] → H+ [cytosol] + Potassium [cytosol] + Nickel [periplasm] | several | - | k141_300_2 | -
Nitrate transport via ABC system (periplasm) | ATP [cytosol] + H2O [cytosol] + Nitrate [periplasm] → ADP [cytosol] + H+ [cytosol] + Nitrate [cytosol] + Phosphate [cytosol] | several | 3.6.3.26 | k141_16_6 or k141_284_1 or (k141_16_5 and k141_16_6) or (k141_16_6 and k141_16_7) or (k141_16_5 and k141_16_6 and k141_16_7) | -
Ornithine transport via ABC system (periplasm) | ATP [cytosol] + H2O [cytosol] + Ornithine [periplasm] → ADP [cytosol] + H+ [cytosol] + Ornithine [cytosol] + Phosphate [cytosol] | several | 3.6.3.21 | k141_355_4 or (k141_115_5 and k141_185_10 and k141_185_8) or (k141_115_6 and k141_125_2 and k141_128_11) or (k141_115_6 and k141_125_2 and k141_336_27) or (k141_115_6 and k141_125_2 and k141_355_4) or (k141_115_4 and k141_125_2 and k141_125_3 and k141_185_8) | -
Phosphatidate transport via ABC system (n-C12:0, periplasm) | ATP [cytosol] + H2O [cytosol] + 1,2-didodecanoyl-sn-glycerol 3-phosphate [cytosol] → ADP [cytosol] + H+ [cytosol] + 1,2-didodecanoyl-sn-glycerol 3-phosphate [periplasm] + Phosphate [cytosol] | several | - | k141_272_10 | -
Phosphatidate transport via ABC system (n-C14:0, periplasm) | ATP [cytosol] + H2O [cytosol] + 1,2-ditetradecanoyl-sn-glycerol 3-phosphate [cytosol] → ADP [cytosol] + H+ [cytosol] + 1,2-ditetradecanoyl-sn-glycerol 3-phosphate [periplasm] + Phosphate [cytosol] | several | - | k141_272_10 | -
Phosphatidate transport via ABC system (n-C14:1, periplasm) | ATP [cytosol] + H2O [cytosol] + 1,2-ditetradec-7-enoyl-sn-glycerol 3-phosphate [cytosol] → ADP [cytosol] + H+ [cytosol] + 1,2-ditetradec-7-enoyl-sn-glycerol 3-phosphate [periplasm] + Phosphate [cytosol] | several | - | k141_272_10 | -
Phosphatidate transport via ABC system (n-C16:0, periplasm) | ATP [cytosol] + H2O [cytosol] + 1,2-dihexadecanoyl-sn-glycerol 3-phosphate [cytosol] → ADP [cytosol] + H+ [cytosol] + 1,2-dihexadecanoyl-sn-glycerol 3-phosphate [periplasm] + Phosphate [cytosol] | several | - | k141_272_10 | -
Phosphatidate transport via ABC system (n-C16:1, periplasm) | ATP [cytosol] + H2O [cytosol] + 1,2-dihexadec-9-enoyl-sn-glycerol 3-phosphate [cytosol] → ADP [cytosol] + H+ [cytosol] + 1,2-dihexadec-9-enoyl-sn-glycerol 3-phosphate [periplasm] + Phosphate [cytosol] | several | - | k141_272_10 | -
Phosphatidate transport via ABC system (n-C18:0, periplasm) | ATP [cytosol] + H2O [cytosol] + 1,2-dioctadecanoyl-sn-glycerol 3-phosphate [cytosol] → ADP [cytosol] + H+ [cytosol] + 1,2-dioctadecanoyl-sn-glycerol 3-phosphate [periplasm] + Phosphate [cytosol] | several | - | k141_272_10 | -
Phosphatidate transport via ABC system (n-C18:1, periplasm) | ATP [cytosol] + H2O [cytosol] + 1,2-dioctadec-11-enoyl-sn-glycerol 3-phosphate [cytosol] → ADP [cytosol] + H+ [cytosol] + 1,2-dioctadec-11-enoyl-sn-glycerol 3-phosphate [periplasm] + Phosphate [cytosol] | several | - | k141_272_10 | -
Phosphatidylethanolamine transport via ABC system (n-C12:0, periplasm) | ATP [cytosol] + H2O [cytosol] + Phosphatidylethanolamine (didodecanoyl, n-C12:0) [cytosol] → ADP [cytosol] + H+ [cytosol] + Phosphatidylethanolamine (didodecanoyl, n-C12:0) [periplasm] + Phosphate [cytosol] | several | - | k141_272_10 | -
Phosphatidylethanolamine transport via ABC system (n-C14:0, periplasm) | ATP [cytosol] + H2O [cytosol] + Phosphatidylethanolamine (ditetradecanoyl, n-C14:0) [cytosol] → ADP [cytosol] + H+ [cytosol] + Phosphatidylethanolamine (ditetradecanoyl, n-C14:0) [periplasm] + Phosphate [cytosol] | several | - | k141_272_10 | -
Phosphatidylethanolamine transport via ABC system (n-C14:1, periplasm) | ATP [cytosol] + H2O [cytosol] + Phosphatidylethanolamine (ditetradec-7-enoyl, n-C14:1) [cytosol] → ADP [cytosol] + H+ [cytosol] + Phosphatidylethanolamine (ditetradec-7-enoyl, n-C14:1) [periplasm] + Phosphate [cytosol] | several | - | k141_272_10 | -
Phosphatidylethanolamine transport via ABC system (n-C16:0, periplasm) | ATP [cytosol] + H2O [cytosol] + Phosphatidylethanolamine (dihexadecanoyl, n-C16:0) [cytosol] → ADP [cytosol] + H+ [cytosol] + Phosphatidylethanolamine (dihexadecanoyl, n-C16:0) [periplasm] + Phosphate [cytosol] | several | - | k141_272_10 | -
Phosphatidylethanolamine transport via ABC system (n-C16:1, periplasm) | ATP [cytosol] + H2O [cytosol] + Phosphatidylethanolamine (dihexadec-9enoyl, n-C16:1) [cytosol] → ADP [cytosol] + H+ [cytosol] + Phosphatidylethanolamine (dihexadec-9enoyl, n-C16:1) [periplasm] + Phosphate [cytosol] | several | - | k141_272_10 | -
Phosphatidylethanolamine transport via ABC system (n-C18:0, periplasm) | ATP [cytosol] + H2O [cytosol] + Phosphatidylethanolamine (dioctadecanoyl, n-C18:0) [cytosol] → ADP [cytosol] + H+ [cytosol] + Phosphatidylethanolamine (dioctadecanoyl, n-C18:0) [periplasm] + Phosphate [cytosol] | several | - | k141_272_10 | -
Phosphatidylethanolamine transport via ABC system (n-C18:1, periplasm) | ATP [cytosol] + H2O [cytosol] + Phosphatidylethanolamine (dioctadec-11-enoyl, n-C18:1) [cytosol] → ADP [cytosol] + H+ [cytosol] + Phosphatidylethanolamine (dioctadec-11-enoyl, n-C18:1) [periplasm] + Phosphate [cytosol] | several | - | k141_272_10 | -
Phosphatidylglycerol transport via ABC system (n-C12:0, periplasm) | ATP [cytosol] + H2O [cytosol] + Phosphatidylglycerol (didodecanoyl, n-C12:0) [cytosol] → ADP [cytosol] + H+ [cytosol] + Phosphatidylglycerol (didodecanoyl, n-C12:0) [periplasm] + Phosphate [cytosol] | several | - | k141_272_10 | -
Phosphatidylglycerol transport via ABC system (n-C14:0, periplasm) | ATP [cytosol] + H2O [cytosol] + Phosphatidylglycerol (ditetradecanoyl, n-C14:0) [cytosol] → ADP [cytosol] + H+ [cytosol] + Phosphatidylglycerol (ditetradecanoyl, n-C14:0) [periplasm] + Phosphate [cytosol] | several | - | k141_272_10 | -
Phosphatidylglycerol transport via ABC system (n-C14:1, periplasm) | ATP [cytosol] + H2O [cytosol] + Phosphatidylglycerol (ditetradec-7-enoyl, n-C14:1) [cytosol] → ADP [cytosol] + H+ [cytosol] + Phosphatidylglycerol (ditetradec-7-enoyl, n-C14:1) [periplasm] + Phosphate [cytosol] | several | - | k141_272_10 | -
Phosphatidylglycerol transport via ABC system (n-C16:0, periplasm) | ATP [cytosol] + H2O [cytosol] + Phosphatidylglycerol (dihexadecanoyl, n-C16:0) [cytosol] → ADP [cytosol] + H+ [cytosol] + Phosphatidylglycerol (dihexadecanoyl, n-C16:0) [periplasm] + Phosphate [cytosol] | several | - | k141_272_10 | -
Phosphatidylglycerol transport via ABC system (n-C16:1, periplasm) | ATP [cytosol] + H2O [cytosol] + Phosphatidylglycerol (dihexadec-9-enoyl, n-C16:1) [cytosol] → ADP [cytosol] + H+ [cytosol] + Phosphatidylglycerol (dihexadec-9-enoyl, n-C16:1) [periplasm] + Phosphate [cytosol] | several | - | k141_272_10 | -
Phosphatidylglycerol transport via ABC system (n-C18:0, periplasm) | ATP [cytosol] + H2O [cytosol] + Phosphatidylglycerol (dioctadecanoyl, n-C18:0) [cytosol] → ADP [cytosol] + H+ [cytosol] + Phosphatidylglycerol (dioctadecanoyl, n-C18:0) [periplasm] + Phosphate [cytosol] | several | - | k141_272_10 | -
Phosphatidylglycerol transport via ABC system (n-C18:1, periplasm) | ATP [cytosol] + H2O [cytosol] + Phosphatidylglycerol (dioctadec-11-enoyl, n-C18:1) [cytosol] → ADP [cytosol] + H+ [cytosol] + Phosphatidylglycerol (dioctadec-11-enoyl, n-C18:1) [periplasm] + Phosphate [cytosol] | several | - | k141_272_10 | -
Phosphatidylglycerophosphate transport via ABC system (n-C12:0, periplasm) | ATP [cytosol] + H2O [cytosol] + Phosphatidylglycerophosphate (didodecanoyl, n-C12:0) [cytosol] → ADP [cytosol] + H+ [cytosol] + Phosphatidylglycerophosphate (didodecanoyl, n-C12:0) [periplasm] + Phosphate [cytosol] | several | - | k141_272_10 | -
Phosphatidylglycerophosphate transport via ABC system (n-C14:0, periplasm) | ATP [cytosol] + H2O [cytosol] + Phosphatidylglycerophosphate (ditetradecanoyl, n-C14:0) [cytosol] → ADP [cytosol] + H+ [cytosol] + Phosphatidylglycerophosphate (ditetradecanoyl, n-C14:0) [periplasm] + Phosphate [cytosol] | several | - | k141_272_10 | -
Phosphatidylglycerophosphate transport via ABC system (n-C14:1, periplasm) | ATP [cytosol] + H2O [cytosol] + Phosphatidylglycerophosphate (ditetradec-7-enoyl, n-C14:1) [cytosol] → ADP [cytosol] + H+ [cytosol] + Phosphatidylglycerophosphate (ditetradec-7-enoyl, n-C14:1) [periplasm] + Phosphate [cytosol] | several | - | k141_272_10 | -
Phosphatidylglycerophosphate transport via ABC system (n-C16:0, periplasm) | ATP [cytosol] + H2O [cytosol] + Phosphatidylglycerophosphate (dihexadecanoyl, n-C16:0) [cytosol] → ADP [cytosol] + H+ [cytosol] + Phosphatidylglycerophosphate (dihexadecanoyl, n-C16:0) [periplasm] + Phosphate [cytosol] | several | - | k141_272_10 | -
Phosphatidylglycerophosphate transport via ABC system (n-C16:1, periplasm) | ATP [cytosol] + H2O [cytosol] + Phosphatidylglycerophosphate (dihexadec-9-enoyl, n-C16:1) [cytosol] → ADP [cytosol] + H+ [cytosol] + Phosphatidylglycerophosphate (dihexadec-9-enoyl, n-C16:1) [periplasm] + Phosphate [cytosol] | several | - | k141_272_10 | -
Phosphatidylglycerophosphate transport via ABC system (n-C18:0, periplasm) | ATP [cytosol] + H2O [cytosol] + Phosphatidylglycerophosphate (dioctadecanoyl, n-C18:0) [cytosol] → ADP [cytosol] + H+ [cytosol] + Phosphatidylglycerophosphate (dioctadecanoyl, n-C18:0) [periplasm] + Phosphate [cytosol] | several | - | k141_272_10 | -
Phosphatidylglycerophosphate transport via ABC system (n-C18:1, periplasm) | ATP [cytosol] + H2O [cytosol] + Phosphatidylglycerophosphate (dioctadec-11-enoyl, n-C18:1) [cytosol] → ADP [cytosol] + H+ [cytosol] + Phosphatidylglycerophosphate (dioctadec-11-enoyl, n-C18:1) [periplasm] + Phosphate [cytosol] | several | - | k141_272_10 | -
Phosphate transport in via three Na+ symporter (periplasm) | 3 Sodium [periplasm] + Phosphate [periplasm] → 3 Sodium [cytosol] + Phosphate [cytosol] | several | - | k141_324_8 | -
Pantothenate sodium symporter (periplasm) | Sodium [periplasm] + (R)-Pantothenate [periplasm] → Sodium [cytosol] + (R)-Pantothenate [cytosol] | several | - | k141_29_16 | -
H+/Propionate symporter (periplasm) | H+ [periplasm] + Propionate (n-C3:0) [periplasm] → H+ [cytosol] + Propionate (n-C3:0) [cytosol] | several | - | k141_29_16 | -
Na+/Propionate symporter (periplasm) | Sodium [periplasm] + Propionate (n-C3:0) [periplasm] → Sodium [cytosol] + Propionate (n-C3:0) [cytosol] | several | - | k141_284_29 or k141_29_16 | -
Propanol transport in via proton symport (periplasm) | H+ [periplasm] + 1-Propanol [periplasm] → H+ [cytosol] + 1-Propanol [cytosol] | several | - | - | -
L-Prolinylglycine (Pro-Gly) transport via ABC system (periplasm) | ATP [cytosol] + H2O [cytosol] + L-Prolinylglycine [periplasm] → ADP [cytosol] + H+ [cytosol] + Phosphate [cytosol] + L-Prolinylglycine [cytosol] | several | - | (k141_454_36 and k141_454_37 and k141_454_38 and k141_454_39) or (k141_454_36 and k141_454_37 and k141_454_38 and k141_454_39 and k141_454_40) | -
L-proline transport via ABC system (periplasm) | ATP [cytosol] + H2O [cytosol] + L-Proline [periplasm] → ADP [cytosol] + H+ [cytosol] + Phosphate [cytosol] + L-Proline [cytosol] | several | - | k141_363_49 or k141_395_10 or k141_397_26 or k141_44_1 or k141_454_29 or (k141_125_1 and k141_185_9) or (k141_304_24 and k141_304_25 and k141_304_26) | -
Na+/Proline-L symporter (periplasm) | Sodium [periplasm] + L-Proline [periplasm] → Sodium [cytosol] + L-Proline [cytosol] | several | - | k141_284_29 | -
Putrescine transport via ABC system (periplasm) | ATP [cytosol] + H2O [cytosol] + Putrescine [periplasm] → ADP [cytosol] + H+ [cytosol] + Phosphate [cytosol] + Putrescine [cytosol] | several | 3.6.3.31 | k141_201_82 or (k141_201_82 and k141_201_84) or (k141_201_83 and k141_201_84 and k141_354_8) or (k141_201_79 and k141_201_81 and k141_201_82 and k141_201_83) or (k141_201_79 and k141_201_82 and k141_201_83 and k141_201_84) or (k141_201_79 and k141_201_83 and k141_201_84 and k141_201_85) or (k141_201_79 and k141_201_83 and k141_201_84 and k141_354_8) or (k141_201_80 and k141_201_81 and k141_201_82 and k141_201_83) or (k141_201_80 and k141_201_81 and k141_201_83 and k141_201_85) | -
Pyridoxamine import | Pyridoxamine [periplasm] → Pyridoxamine [cytosol] | several | - | - | -
Pyruvate reversible transport via proton symport (periplasm) | H+ [periplasm] + Pyruvate [periplasm] → H+ [cytosol] + Pyruvate [cytosol] | several | - | k141_29_16 | -
Pyruvate transport via sodium symport | Sodium [periplasm] + Pyruvate [periplasm] → Sodium [cytosol] + Pyruvate [cytosol] | several | - | k141_29_16 | -
P methyltoluene passive diffusion | P-methyltoluene [periplasm] → P-methyltoluene [cytosol] | several | - | - | -
D-ribose transport via ABC system (periplasm) | ATP [cytosol] + H2O [cytosol] + D-Ribose [periplasm] → ADP [cytosol] + H+ [cytosol] + Phosphate [cytosol] + D-Ribose [cytosol] | several | 3.6.3.17 | k141_198_9 or (k141_100_16 and k141_198_8) or (k141_144_31 and k141_198_10) or (k141_422_88 and k141_422_89 and k141_422_90) or (k141_67_10 and k141_67_11 and k141_67_12) or (k141_67_10 and k141_67_12 and k141_67_13) or (k141_422_87 and k141_422_88 and k141_422_89 and k141_422_90) or (k141_67_10 and k141_67_11 and k141_67_12 and k141_67_13) | -
Salmochelin S4 transport via ABC system periplasm | ATP [cytosol] + H2O [cytosol] + Salmochelin-S4 [cytosol] → ADP [cytosol] + H+ [cytosol] + Phosphate [cytosol] + Salmochelin-S4 [periplasm] | several | - | k141_272_10 | -
L-serine via sodium symport (periplasm) | Sodium [periplasm] + L-Serine [periplasm] → Sodium [cytosol] + L-Serine [cytosol] | several | - | k141_300_29 | -
Sulfite transport via ABC system (periplasm) | ATP [cytosol] + H2O [cytosol] + Sulfite [periplasm] → ADP [cytosol] + H+ [cytosol] + Phosphate [cytosol] + Sulfite [cytosol] | several | - | k141_363_3 and k141_363_4 and k141_363_5 and k141_363_6 | -
Succinate transport via proton symport (2 H) (periplasm) | 2 H+ [periplasm] + Succinate [periplasm] → 2 H+ [cytosol] + Succinate [cytosol] | several | - | k141_404_7 | -
Sucrose transport via PEP:Pyr  (periplasm) | Phosphoenolpyruvate [cytosol] + Sucrose [periplasm] → Pyruvate [cytosol] + Sucrose 6-phosphate [cytosol] | several | - | k141_306_17 or k141_81_14 or (k141_306_17 and k141_46_19) | -
D Tartrate facilitated transport periplasm | D-tartrate [periplasm] ⇌ D-tartrate [cytosol] | several | - | k141_155_8 | -
L-threonine transport via ABC system (periplasm) | ATP [cytosol] + H2O [cytosol] + L-Threonine [periplasm] → ADP [cytosol] + H+ [cytosol] + Phosphate [cytosol] + L-Threonine [cytosol] | several | - | k141_304_24 and k141_304_25 and k141_304_26 and k141_304_27 | -
L-threonine  via sodium symport (periplasm) | Sodium [periplasm] + L-Threonine [periplasm] → Sodium [cytosol] + L-Threonine [cytosol] | several | - | k141_300_29 | -
Trinitrotoluene transport via diffusion  periplasm to cytosol  irreversible | 2 4 6 Trinitrotoluene [periplasm] → 2 4 6 Trinitrotoluene [cytosol] | several | - | - | -
Toluene transport in via proton symport | H+ [periplasm] + Toluene [periplasm] → H+ [cytosol] + Toluene [cytosol] | several | - | - | -
Trehalose transport via PEP:Pyr PTS (periplasm) | Phosphoenolpyruvate [cytosol] + Trehalose [periplasm] → Pyruvate [cytosol] + Alpha,alpha'-Trehalose 6-phosphate [cytosol] | several | 2.7.1.69 | k141_306_17 or (k141_306_17 and k141_81_14) or (k141_46_19 and k141_81_14) or (k141_306_17 and k141_46_19 and k141_81_14) | -
Tetracycline transport | H+ [periplasm] + Tetracycline [periplasm] → H+ [cytosol] + Tetracycline [cytosol] | several | - | - | -
Uracil transport in via proton symport (periplasm) | H+ [periplasm] + Uracil [periplasm] → H+ [cytosol] + Uracil [cytosol] | several | - | k141_272_12 or k141_336_23 | -
Urea transport via facilitate diffusion (periplasm) | Urea [periplasm] ⇌ Urea [cytosol] | several | - | - | -
L-valine transport via ABC system (periplasm) | ATP [cytosol] + H2O [cytosol] + L-Valine [periplasm] → ADP [cytosol] + H+ [cytosol] + Phosphate [cytosol] + L-Valine [cytosol] | several | - | (k141_125_1 and k141_185_9) or (k141_304_24 and k141_304_25 and k141_304_26) or (k141_304_24 and k141_304_25 and k141_304_26 and k141_304_27) | -
Xanthine transport in via proton symport (periplasm) | H+ [periplasm] + Xanthine [periplasm] → H+ [cytosol] + Xanthine [cytosol] | several | - | k141_272_12 or k141_336_23 | -
Xanthine reversible transport (periplasm) | Xanthine [periplasm] ⇌ Xanthine [cytosol] | several | - | - | -
D-xylose transport via ABC system (periplasm) | ATP [cytosol] + H2O [cytosol] + D-Xylose [periplasm] → ADP [cytosol] + H+ [cytosol] + Phosphate [cytosol] + D-Xylose [cytosol] | several | - | (k141_100_17 and k141_100_18) or (k141_100_18 and k141_422_89) or (k141_198_9 and k141_422_88) or (k141_198_11 and k141_422_88 and k141_422_89) | -
D-xylose transport in via proton symport (periplasm) | H+ [periplasm] + D-Xylose [periplasm] → H+ [cytosol] + D-Xylose [cytosol] | several | - | k141_397_3 | -
Zinc transport out via antiport (periplasm) | H+ [periplasm] + Potassium [periplasm] + Zinc [cytosol] → H+ [cytosol] + Potassium [cytosol] + Zinc [periplasm] | several | - | k141_300_2 | -
Autoinducer-2 ABC transporter | ATP [cytosol] + H2O [cytosol] + (2R,4S)-2-methyl-2,3,3,4-tetrahydroxytetrahydrofuran [periplasm] → ADP [cytosol] + H+ [cytosol] + (2R,4S)-2-methyl-2,3,3,4-tetrahydroxytetrahydrofuran [cytosol] + Phosphate [cytosol] | several | - | k141_100_18 and k141_422_99 and k141_46_50 | -
Quorum signal AI-2 exporter | (2R,4S)-2-methyl-2,3,3,4-tetrahydroxytetrahydrofuran [cytosol] → (2R,4S)-2-methyl-2,3,3,4-tetrahydroxytetrahydrofuran [periplasm] | several | - | - | -
L-arabinose transport via ABC system (periplasm) | L-Arabinose [periplasm] + ATP [cytosol] + H2O [cytosol] → ADP [cytosol] + L-Arabinose [cytosol] + H+ [cytosol] + Phosphate [cytosol] | several | 3.6.3.17 | k141_422_88 and k141_422_89 | -
L-arabinose transport via proton antiport (periplasm) | L-Arabinose [cytosol] + H+ [periplasm] → L-Arabinose [periplasm] + H+ [cytosol] | several | - | - | -
Arsenate reversible transport via symport (periplasm) | Arsenate [periplasm] + H+ [periplasm] → Arsenate [cytosol] + H+ [cytosol] | several | - | - | -
Arsenate transporter via sodium antiport (periplasm) | Arsenate [cytosol] + Sodium [periplasm] → Arsenate [periplasm] + Sodium [cytosol] | several | - | k141_24_9 | -
Choline transport via ABC system (periplasm) | ATP [cytosol] + Choline [periplasm] + H2O [cytosol] → ADP [cytosol] + Choline [cytosol] + H+ [cytosol] + Phosphate [cytosol] | several | - | k141_285_28 or k141_44_1 | -
Choline transport via proton antiport (periplasm) | Choline [cytosol] + H+ [periplasm] → Choline [periplasm] + H+ [cytosol] | several | - | - | -
D-carnitine transport via ABC system (periplasm) | ATP [cytosol] + D-Carnitine [periplasm] + H2O [cytosol] → ADP [cytosol] + D-Carnitine [cytosol] + H+ [cytosol] + Phosphate [cytosol] | several | - | k141_395_10 or k141_397_26 or k141_454_29 | -
L-carnitine/D-carnitine antiporter (periplasm) | D-Carnitine [cytosol] + L-Carnitine [periplasm] → D-Carnitine [periplasm] + L-Carnitine [cytosol] | several | - | - | -
Chromate transport via ABC system (periplasm) | ATP [cytosol] + Chromate [periplasm] + H2O [cytosol] → ADP [cytosol] + Chromate [cytosol] + H+ [cytosol] + Phosphate [cytosol] | several | - | k141_363_3 and k141_363_4 and k141_363_5 and k141_363_6 | -
Chromate transport out via proton antiport (cytoplasm to periplasm) | Chromate [cytosol] + H+ [periplasm] → Chromate [periplasm] + H+ [cytosol] | several | - | k141_330_11 | -
L-cysteine export via ABC system (cytoplasm to periplasm) | ATP [cytosol] + L-Cysteine [cytosol] + H2O [cytosol] → ADP [cytosol] + L-Cysteine [periplasm] + H+ [cytosol] + Phosphate [cytosol] | several | 3.6.3.21 | k141_148_26 or k141_233_18 | -
L-cysteine uptake via ABC system (periplasm) | ATP [cytosol] + L-Cysteine [periplasm] + H2O [cytosol] → ADP [cytosol] + L-Cysteine [cytosol] + H+ [cytosol] + Phosphate [cytosol] | several | 3.6.3.21 | (k141_115_4 and k141_129_1 and k141_185_9) or (k141_115_5 and k141_129_1 and k141_185_10) | -
D-arabinose transport via ABC system (periplasm) | D Arabinose [periplasm] + ATP [cytosol] + H2O [cytosol] → ADP [cytosol] + D Arabinose [cytosol] + H+ [cytosol] + Phosphate [cytosol] | several | - | k141_422_88 and k141_422_89 | -
D-arabinose transport via proton antiport (periplasm) | D Arabinose [cytosol] + H+ [periplasm] → D Arabinose [periplasm] + H+ [cytosol] | several | - | - | -
Iron (II) transport via ABC system (GTP) (periplasm) | Fe2+ [periplasm] + GTP [cytosol] + H2O [cytosol] → Fe2+ [cytosol] + GDP [cytosol] + H+ [cytosol] + Phosphate [cytosol] | several | - | k141_350_6 or k141_51_12 | -
Iron(II) transport out via antiport (periplasm) | Fe2+ [cytosol] + H+ [periplasm] + Potassium [periplasm] → Fe2+ [periplasm] + H+ [cytosol] + Potassium [cytosol] | several | - | k141_300_2 | -
Formate transport via proton symport (uptake only, periplasm) | Formate [periplasm] + H+ [periplasm] → Formate [cytosol] + H+ [cytosol] | several | - | k141_468_7 | -
Formate transport via diffusion (cytoplasm to periplasm) | Formate [cytosol] → Formate [periplasm] | several | - | k141_468_7 | -
Glycine betaine transport via ABC system (periplasm) | ATP [cytosol] + Glycine betaine [periplasm] + H2O [cytosol] → ADP [cytosol] + Glycine betaine [cytosol] + H+ [cytosol] + Phosphate [cytosol] | several | - | k141_111_24 or k141_285_28 or k141_395_10 or k141_44_1 | -
Glycine betaine transport via proton antiport (periplasm) | Glycine betaine [cytosol] + H+ [periplasm] → Glycine betaine [periplasm] + H+ [cytosol] | several | - | - | -
Glutathione export via ABC system (cytoplasm to periplasm) | ATP [cytosol] + Reduced glutathione [cytosol] + H2O [cytosol] → ADP [cytosol] + Reduced glutathione [periplasm] + H+ [cytosol] + Phosphate [cytosol] | several | - | k141_148_26 or k141_233_18 or k141_438_13 | -
Reduced glutathione via ABC system (periplasm) | ATP [cytosol] + Reduced glutathione [periplasm] + H2O [cytosol] → ADP [cytosol] + Reduced glutathione [cytosol] + H+ [cytosol] + Phosphate [cytosol] | several | - | (k141_454_38 and k141_454_39 and k141_454_40) or (k141_454_36 and k141_454_38 and k141_454_39 and k141_454_40) | -
Protoheme transport via ABC system  periplasm to cytosol | ATP [cytosol] + H2O [cytosol] + Protoheme [periplasm] → ADP [cytosol] + H+ [cytosol] + Protoheme [cytosol] + Phosphate [cytosol] | several | - | k141_34_2 | -
Protoheme transport via ABC system (periplasm) | ATP [cytosol] + H2O [cytosol] + Protoheme [cytosol] → ADP [cytosol] + H+ [cytosol] + Protoheme [periplasm] + Phosphate [cytosol] | several | 3.6.3.41 | k141_262_24 | -
Spermidine transport via ABC system (periplasm) | ATP [cytosol] + H2O [cytosol] + Spermidine [periplasm] → ADP [cytosol] + H+ [cytosol] + Phosphate [cytosol] + Spermidine [cytosol] | several | 3.6.3.31 | k141_201_82 or (k141_201_82 and k141_201_84) or (k141_201_79 and k141_201_82 and k141_201_83 and k141_201_84) or (k141_201_79 and k141_201_83 and k141_201_84 and k141_201_85) | -
Spermidine transport out via proton antiport (periplasm) | H+ [periplasm] + Spermidine [cytosol] → H+ [cytosol] + Spermidine [periplasm] | several | - | - | -